Citric acid cycle in Bacteroides vulgatus ERR2221206
Subsystem of AGORA2 Bacteroides vulgatus ERR2221206, a genome-scale metabolic model of Bacteroides vulgatus ERR2221206, version 2.01. It holds 16 reactions and 14 genes.

1. aconitase (half-reaction A, Citrate hydro-lyase) (ACONTa), EC 4.2.1.3
   Citrate <=> cis-Aconitate + Water  (cytosol)
   Genes: ERR2221206.contigs.RAST.CDS.1584 and unknown gene
   MetaNetX MNXR443

2. aconitase (half-reaction B, Isocitrate hydro-lyase) (ACONTb), EC 4.2.1.3
   cis-Aconitate + Water <=> Isocitrate  (cytosol)
   Genes: unknown gene and ERR2221206.contigs.RAST.CDS.1584
   MetaNetX MNXR30609

3. isocitrate dehydrogenase NAD (ICDHx), EC 1.1.1.41
   Isocitrate + Nicotinamide adenine dinucleotide <=> 2-Oxoglutarate + Carbon dioxide + Nicotinamide adenine dinucleotide - reduced  (cytosol)
   MetaNetX MNXR31728

4. isocitrate dehydrogenase (NADP) (ICDHyr), EC 1.1.1.42
   Isocitrate + Nicotinamide adenine dinucleotide phosphate <=> 2-Oxoglutarate + Carbon dioxide + Nicotinamide adenine dinucleotide phosphate - reduced  (cytosol)

5. 2-oxoglutarate synthase (rev) (OOR2r), EC 1.2.7.3
   Carbon dioxide + Reduced ferredoxin + Succinyl-CoA <=> 2-Oxoglutarate + Coenzyme A + Oxidized ferredoxin + proton  (cytosol)
   Genes: (ERR2221206.contigs.RAST.CDS.4360 or ERR2221206.contigs.RAST.CDS.2937) or ERR2221206.contigs.RAST.CDS.2934 or (ERR2221206.contigs.RAST.CDS.2935 or ERR2221206.contigs.RAST.CDS.4359) or ERR2221206.contigs.RAST.CDS.2938
   MetaNetX MNXR84838

6. Oxaloacetate synthase, reversible (OAASr), EC 2.3.3.1, 2.3.3.3, 4.1.3.7
   Citrate + Coenzyme A + proton <=> Acetyl-CoA + Water + Oxaloacetate  (cytosol)
   Genes: ERR2221206.contigs.RAST.CDS.1586
   MetaNetX MNXR1298

7. Malate Dehydrogenase (MDH), EC 1.1.1.299, 1.1.1.37
   L-malate + Nicotinamide adenine dinucleotide <=> proton + Nicotinamide adenine dinucleotide - reduced + Oxaloacetate  (cytosol)
   Genes: ERR2221206.contigs.RAST.CDS.103 or ERR2221206.contigs.RAST.CDS.1086
   Rhea 21435; KEGG R00342; MetaNetX MNXR101439

8. phosphoenolpyruvate carboxykinase (PPCKr), EC 4.1.1.49
   ATP + Oxaloacetate <=> ADP + Carbon dioxide + Phosphoenolpyruvate  (cytosol)
   Genes: ERR2221206.contigs.RAST.CDS.4357
   MetaNetX MNXR4383

9. succinate dehyrdogenase (SUCD4), EC 1.3.99.1
   Flavin adenine dinucleotide reduced + Ubiquinone-8 <=> Flavin adenine dinucleotide oxidized + Ubiquinol-8  (cytosol)
   Genes: ERR2221206.contigs.RAST.CDS.3073 and ERR2221206.contigs.RAST.CDS.3074
   MetaNetX MNXR84240

10. fumarate reductase (FRD2), EC 1.3.99.1
   Fumarate + Menaquinol 8 => Menaquinone 8 + Succinate  (cytosol)
   Genes: ERR2221206.contigs.RAST.CDS.3074 or (ERR2221206.contigs.RAST.CDS.3073 and ERR2221206.contigs.RAST.CDS.3074)
   MetaNetX MNXR26704

11. succinate dehydrogenase (SUCD1), EC 1.3.5.2
   Flavin adenine dinucleotide oxidized + Succinate <=> Flavin adenine dinucleotide reduced + Fumarate  (cytosol)
   Genes: ERR2221206.contigs.RAST.CDS.3073 and ERR2221206.contigs.RAST.CDS.3074 and unknown gene
   MetaNetX MNXR82874

12. fumarate reductase (FRD3), EC 1.3.99.1
   2-Demethylmenaquinol 8 + Fumarate => 2-Demethylmenaquinone 8 + Succinate  (cytosol)
   Genes: ERR2221206.contigs.RAST.CDS.3074 or (ERR2221206.contigs.RAST.CDS.3073 and ERR2221206.contigs.RAST.CDS.3074)
   MetaNetX MNXR69006

13. succinate dehydrogenase (irreversible) (SUCDi), EC 1.3.5.2
   Ubiquinone-8 + Succinate => Fumarate + Ubiquinol-8  (cytosol)
   Genes: ERR2221206.contigs.RAST.CDS.3074 or (ERR2221206.contigs.RAST.CDS.3073 and ERR2221206.contigs.RAST.CDS.3074)
   MetaNetX MNXR69008

14. fumarate reductase (FRD7), EC 1.3.99.1
   Fumarate + Ubiquinol-8 => Ubiquinone-8 + Succinate  (cytosol)

15. succinyl-CoA synthetase (ADP-forming) (SUCOAS), EC 6.2.1.5
   ATP + Coenzyme A + Succinate <=> ADP + hydrogenphosphate + Succinyl-CoA  (cytosol)
   MetaNetX MNXR4958

16. Fumarase (FUM), EC 4.2.1.2
   Fumarate + Water <=> L-malate  (cytosol)
   Genes: ERR2221206.contigs.RAST.CDS.4121
   Rhea 12463; KEGG R01082; MetaNetX MNXR99705

Genes: ERR2221206.contigs.RAST.CDS.1584, ERR2221206.contigs.RAST.CDS.3074, ERR2221206.contigs.RAST.CDS.3073, ERR2221206.contigs.RAST.CDS.4121, ERR2221206.contigs.RAST.CDS.103, ERR2221206.contigs.RAST.CDS.1086, ERR2221206.contigs.RAST.CDS.1586, ERR2221206.contigs.RAST.CDS.4360, ERR2221206.contigs.RAST.CDS.2937, ERR2221206.contigs.RAST.CDS.2934, ERR2221206.contigs.RAST.CDS.2935, ERR2221206.contigs.RAST.CDS.4359, ERR2221206.contigs.RAST.CDS.2938, ERR2221206.contigs.RAST.CDS.4357